One subsystem of KBase model GCF_000011465.1, a genome-scale metabolic model of Prochlorococcus marinus subsp. pastoris str. CCMP1986: 9 reactions and 6 genes.
The model file names no subsystems; reactions are grouped by the subsystem or pathway that their identifiers have in BiGG, VMH, KEGG or MetaCyc, so a group may be only a fragment of its pathway.

reaction | equation | compartment | EC | gene rule | PMID
D-ribulose 5-phosphate formate-lyase (L-3,4-dihydroxybutan-2-one 4-phosphate-forming) | D-Ribulose5-phosphate => Formate + H+ + 3-4-dihydroxy-2-butanone4-phosphate | cytosol | 4.1.99.12 | TX50_RS04770 | -
5-amino-6-(D-ribitylamino)uracil butanedionetransferase | 4--1-D-Ribitylamino-5-aminouracil + 3-4-dihydroxy-2-butanone4-phosphate <=> 2 H2O + Phosphate + H+ + 6-7-Dimethyl-8--1-D-ribityllumazine | cytosol | 2.5.1.78 | TX50_RS08785 | -
6,7-Dimethyl-8-(1-D-ribityl)lumazine:6,7-dimethyl-8-(1-D-ribityl)lumazine 2,3-butanediyltransferase | H+ + 2 6-7-Dimethyl-8--1-D-ribityllumazine => Riboflavin + 4--1-D-Ribitylamino-5-aminouracil | cytosol | 2.5.1.9 | TX50_RS02380 | -
ATP:riboflavin 5'-phosphotransferase | ATP + Riboflavin <=> ADP + FMN + H+ | cytosol | 2.7.1.26 | TX50_RS06840 | -
ATP:FMN adenylyltransferase | ATP + FMN => PPi + FAD | cytosol | 2.7.7.2 | TX50_RS06840 | -
GTP 7,8-8,9-dihydrolase (diphosphate-forming) | 3 H2O + GTP => PPi + Formate + 3 H+ + 2,5-Diamino-6-(5'-phosphoribosylamino)-4-pyrimidineone | cytosol | 3.5.4.25 | TX50_RS04770 | -
2,5-Diamino-6-hydroxy-4-(5-phosphoribosylamino)-pyrimidine 2-aminohydrolase | H2O + H+ + 2,5-Diamino-6-(5'-phosphoribosylamino)-4-pyrimidineone => NH3 + 5-Amino-6--5-phosphoribosylaminouracil | cytosol | 3.5.4.26 | TX50_RS00560 and TX50_RS06800 | -
5-amino-6-(5-phosphoribitylamino)uracil:NADP+ 1'-oxidoreductase | NADP + 5-Amino-6--5-phosphoribitylaminouracil <=> NADPH + H+ + 5-Amino-6--5-phosphoribosylaminouracil | cytosol | 1.1.1.193 | TX50_RS00560 and TX50_RS06800 | -
pyrimidine phosphatase | H2O + 5-Amino-6--5-phosphoribitylaminouracil => Phosphate + 4--1-D-Ribitylamino-5-aminouracil | cytosol | 3.1.3.-, 3.1.3.104 | - | -

Subsystem: Riboflavin metabolism